438033.10 (emmamglass/ProbioticsAndWomensHealth): Tryptophan metabolism
Organism: Ruminococcus gauvreauii
6 reactions and 8 genes.
The model file names no subsystems; reactions are grouped by the subsystem or pathway that their identifiers have in BiGG, VMH, KEGG or MetaCyc, so a group may be only a fragment of its pathway.
Identifiers like awo:Awo_c33720 are KEGG genes, often of other species, which seem to stand in for this genome's matching genes.

- 5-Hydroxyindoleacetaldehyde + H2O + NAD <-> 5-Hydroxyindoleacetate + NADH + 2 H+ in the cytosol. 5-Hydroxyindoleacetaldehyde:NAD+ oxidoreductase (EC 1.2.1.3), encoded by awo:Awo_c33720 or bpro:PMF13cell1_03297.
- Indoleacetaldehyde + H2O + NAD <-> Indoleacetate + NADH + 2 H+ in the cytosol. Indole-3-acetaldehyde:NAD+ oxidoreductase (EC 1.2.1.3), encoded by awo:Awo_c33720 or bpro:PMF13cell1_03297.
- 3-Indoleacetonitrile + 2 H2O <-> NH3 + Indoleacetate in the cytosol. 3-Indoleacetonitrile aminohydrolase (EC 3.5.5.1), encoded by ges:VT84_22790.
- o-Aminomuconate + H2O -> 4-Oxalocrotonate + NH3 in the cytosol. 2-Aminomuconate Aminohydrolase (EC 3.5.99.5), encoded by pcay:FRD00_12785.
- Indole-3-acetamide + H2O -> NH3 + Indoleacetate in the cytosol. Indole Acetamide Hydrolase (EC 3.5.1.4), encoded by lagg:B0E33_10030 or vei:Veis_0353 or fbt:D770_25305.
- 2 3-Hydroxyanthranilate + 4 O2 -> 2 O2- + Cinnavalininate + 2 H2O2 + 2 H+ in the cytosol. Hydorogen-peroxide:hydrogen-peroxide oxidoreductase (EC 1.11.1.21, 1.11.1.6), encoded by rsa:RSal33209_0845.

Genes: awo:Awo_c33720, bpro:PMF13cell1_03297, pcay:FRD00_12785, lagg:B0E33_10030, vei:Veis_0353, fbt:D770_25305, rsa:RSal33209_0845, ges:VT84_22790